Generated from BioCyc Pathway/Genome Database (SystemsBioinformatics/pub-data): PLPSAL-PWY, PWY0-845
Organism: Pseudomonas putida KT2440
4 reactions and 2 genes.

1. ATP:pyridoxal 5'-phosphotransferase (PYRAMKIN-RXN), EC 2.7.1.35
   pyridoxamine + ATP -> pyridoxamine 5'-phosphate + ADP + H+  (CCO-CYTOSOL)
   Genes: PP_5357
   Note: BIOCYC: PYRAMKIN-RXN

2. Pyridoxamine-5'-phosphate:oxygen oxidoreductase (deaminating) (PMPOXI-RXN), EC 1.4.3.5
   pyridoxamine 5'-phosphate + oxygen + H2O -> pyridoxal 5'-phosphate + hydrogen peroxide + ammonium  (CCO-CYTOSOL)
   Genes: PP_1129
   Note: BIOCYC: PMPOXI-RXN

3. ATP:pyridoxal 5'-phosphotransferase (PYRIDOXKIN-RXN), EC 2.7.1.35
   pyridoxal + ATP -> pyridoxal 5'-phosphate + ADP + H+  (CCO-CYTOSOL)
   Genes: PP_5357
   Note: BIOCYC: PYRIDOXKIN-RXN

4. ATP:pyridoxal 5'-phosphotransferase (PNKIN-RXN), EC 2.7.1.35
   pyridoxine + ATP -> pyridoxine 5'-phosphate + ADP + H+  (CCO-CYTOSOL)
   Genes: PP_5357
   Note: BIOCYC: PNKIN-RXN